NAD metabolism in Moraxella catarrhalis RH4
Subsystem of AGORA2 Moraxella catarrhalis RH4, a genome-scale metabolic model of Moraxella catarrhalis RH4, version 2.01. It holds 16 reactions and 16 genes.
Reactions are grouped by the subsystem they have in other AGORA2 strains.

1. L-aspartate oxidase (ASPO1), EC 1.4.3.16
   L-aspartate + H2O + O2 => Hydrogen peroxide + Ammonium + Oxaloacetate  (cytoplasm)
   Genes: g.3162.peg.1024
   MetaNetX MNXR81763

2. L-aspartate oxidase (ASPO6), EC 1.4.3.16
   L-aspartate + O2 => Hydrogen peroxide + H+ + Iminoaspartate  (cytoplasm)
   Genes: 749219.3.799.peg
   MetaNetX MNXR81767

3. quinolinate synthase (QULNS), EC 4.1.99.-
   Dihydroxyacetone phosphate + Iminoaspartate => 2 H2O + phosphate + quinolinate(2-)  (cytoplasm)
   Genes: 749219.3.798.peg
   MetaNetX MNXR84092

4. Nicotinate-Nucleotide Diphosphorylase (Carboxylating) (NNDPR), EC 2.4.2.19
   2 H+ + 5-Phospho-alpha-D-ribose 1-diphosphate + quinolinate(2-) => CO2 + Nicotinate D-ribonucleotide + Diphosphate  (cytoplasm)
   Genes: 749219.3.795.peg
   Rhea 12736; KEGG R03348; MetaNetX MNXR101980

5. Nicotinate-Nucleotide Adenylyltransferase (NNATr), EC 2.7.7.1, 2.7.7.18
   ATP + H+ + Nicotinate D-ribonucleotide => Deamino-NAD+ + Diphosphate  (cytoplasm)
   Genes: 749219.3.1644_6.peg or 749219.3.173.peg
   Rhea 22863; KEGG R03005; MetaNetX MNXR101978

6. NAD synthase (nh3) (NADS1), EC 6.3.1.5, 6.3.5.1
   ATP + Deamino-NAD+ + Ammonium => AMP + H+ + NAD+ + Diphosphate  (cytoplasm)
   Genes: 749219.3.339.peg
   Rhea 21191; KEGG R00189; MetaNetX MNXR101897

7. NAD Synthase (Glutamine-Hydrolysing) (NADS2), EC 6.3.5.1
   ATP + Deamino-NAD+ + L-glutamine + H2O => AMP + L-glutamate + H+ + NAD+ + Diphosphate  (cytoplasm)
   Genes: g.3162.peg.1509
   Rhea 24387; KEGG R00257; MetaNetX MNXR97678

8. Nicotinate-nucleotide dimethylbenzimidazole phosphoribosyltransferase (NNDMBRT), EC 2.4.2.21
   5,6-Dimethylbenzimidazole + Nicotinate D-ribonucleotide => N1-(5-Phospho-alpha-D-ribosyl)-5,6-dimethylbenzimidazole + H+ + Nicotinate  (cytoplasm)
   MetaNetX MNXR3837

9. NAPRTase (NAPRT), EC 2.4.2.11
   H+ + Nicotinate + 5-Phospho-alpha-D-ribose 1-diphosphate => Nicotinate D-ribonucleotide + Diphosphate  (cytoplasm)
   Genes: g.3162.peg.34
   MetaNetX MNXR101910

10. Nicotinate D-Ribonucleotide Phosphohydrolase (NT5C), EC 3.1.3.-, 3.1.3.5
   H2O + Nicotinate D-ribonucleotide => Nicotinate D-ribonucleoside + phosphate  (cytoplasm)
   Genes: g.3162.peg.1815
   Rhea 30938; KEGG R03346; MetaNetX MNXR102027

11. L-aspartate oxidase (ASPO7), EC 1.4.3.16
   L-aspartate + FMN => Reduced FMN + H+ + Iminoaspartate  (cytoplasm)
   Genes: 749219.3.peg.799

12. NAD Kinase (NADK), EC 2.7.1.23
   ATP + NAD+ => ADP + H+ + NADP+  (cytoplasm)
   Genes: g.3162.peg.1569
   Rhea 18632; KEGG R00104; MetaNetX MNXR101882

13. NAD kinase (dTTP) (NADK2), EC 2.7.1.23
   dTTP + NAD+ => dTDP + H+ + NADP+  (cytoplasm)
   Genes: g.3162.peg.1569
   MetaNetX MNXR94325

14. nicotinamide-nucleotide adenylyltransferase (NMNAT), EC 2.7.7.1, 2.7.7.18
   ATP + H+ + NMN => NAD+ + Diphosphate  (cytoplasm)
   Genes: g.3162.peg.313 or g.3162.peg.620
   Rhea 21363; KEGG R00137; MetaNetX MNXR95841

15. NMN phosphatase (NMNPH), EC 3.1.3.2
   ADP + H+ + NMN => ATP + N-Ribosylnicotinamide  (cytoplasm)
   Genes: g.3162.peg.1027
   MetaNetX MNXR4644

16. NAD(P) transhydrogenase (B-specific) (THD1), EC 1.6.1.1
   NAD+ + NADPH <=> NADH + NADP+  (cytoplasm)
   Genes: g.3162.peg.38
   MetaNetX MNXR3771